1262919.0 (lanl/friendlyNets): Purine metabolism
Organism: Prevotella sp. CAG:1092
58 reactions and 40 genes.
The model file names no subsystems; reactions are grouped by the subsystem or pathway that their identifiers have in BiGG, VMH, KEGG or MetaCyc, so a group may be only a fragment of its pathway.

1. XTP pyrophosphohydrolase (rxn01962_c0), EC 3.6.1.-, 3.6.1.19, 3.6.1.66
   XTP + H2O -> XMP + PPi + 2 H+  (cytosol)
   Genes: CCZ11895.1

2. Xanthosine-5'-phosphate:L-glutamine amido-ligase (AMP-forming) (rxn00917_c0), EC 6.3.5.2
   H2O + ATP + L-Glutamine + XMP -> PPi + AMP + L-Glutamate + 3 H+ + GMP  (cytosol)
   Genes: CCZ11318.1 or CCZ11318.1

3. Guanosine 5'-monophosphate phosphohydrolase (rxn00913_c0), EC 3.1.3.5
   GMP + H2O -> Guanosine + Phosphate  (cytosol)
   Genes: CCZ11966.1 or CCZ12171.1 or CCZ12172.1 or CCZ12342.1

4. guanosine:phosphate alpha-D-ribosyltransferase (rxn01548_c0), EC 2.4.2.1, 2.4.2.15
   Phosphate + Guanosine <-> Guanine + Ribose 1-phosphate  (cytosol)
   Genes: CCZ12480.1 or CCZ12698.1

5. GMP:diphosphate 5-phospho-alpha-D-ribosyltransferase (rxn00915_c0), EC 2.4.2.22, 2.4.2.7, 2.4.2.8
   PRPP + Guanine -> PPi + H+ + GMP  (cytosol)
   Genes: CCZ11661.1

6. ATP:GMP phosphotransferase (rxn00239_c0), EC 2.7.4.8
   ATP + H+ + GMP <-> ADP + GDP  (cytosol)
   Genes: CCZ12646.1

7. Deoxyguanosine:orthophosphate ribosyltransferase (rxn01446_c0), EC 2.4.2.1, 2.4.2.4
   Phosphate + Deoxyguanosine <-> Guanine + deoxyribose-1-phosphate  (cytosol)
   Genes: CCZ12480.1 or CCZ12698.1

8. Guanine aminohydrolase (rxn01225_c0), EC 3.5.4.3
   H2O + H+ + Guanine -> NH3 + XAN  (cytosol)
   Genes: CCZ13094.1

9. XMP:pyrophosphate phosphoribosyltransferase (rxn01544_c0), EC 2.4.2.22, 2.4.2.8
   XAN + PRPP -> PPi + H+ + XMP  (cytosol)
   Genes: CCZ13852.1

10. Xanthosine 5'-phosphate phosphohydrolase (rxn01961_c0), EC 3.1.3.5
   H2O + XMP -> Xanthosine + Phosphate  (cytosol)
   Genes: CCZ11966.1 or CCZ12171.1 or CCZ12172.1 or CCZ12342.1

11. Xanthosine:orthophosphate ribosyltransferase (rxn01649_c0), EC 2.4.2.-, 2.4.2.1
   Phosphate + Xanthosine <-> XAN + Ribose 1-phosphate  (cytosol)
   Genes: CCZ12480.1 or CCZ12698.1

12. inosine:phosphate alpha-D-ribosyltransferase (rxn01358_c0), EC 2.4.2.1, 2.4.2.15
   Phosphate + Inosine <-> Ribose 1-phosphate + HYXN  (cytosol)
   Genes: CCZ12480.1 or CCZ12698.1

13. IMP:diphosphate phospho-D-ribosyltransferase (rxn00836_c0), EC 2.4.2.8
   PRPP + HYXN -> IMP + PPi + H+  (cytosol)
   Genes: CCZ11661.1

14. IMP:L-aspartate ligase (GDP-forming) (rxn00838_c0), EC 6.3.4.4
   GTP + L-Aspartate + IMP -> Phosphate + GDP + 2 H+ + Adenylosuccinate  (cytosol)
   Genes: CCZ11702.1

15. N6-(1,2-dicarboxyethyl)AMP AMP-lyase (fumarate-forming) (rxn00800_c0), EC 4.3.2.2
   Adenylosuccinate <-> Fumarate + AMP  (cytosol)
   Genes: CCZ10997.1 or CCZ10997.1

16. 1-(5'-Phosphoribosyl)-5-amino-4-(N-succinocarboxamide)-imidazole AMP-lyase (rxn03136_c0), EC 4.3.2.2
   SAICAR <-> H+ + Fumarate + AICAR  (cytosol)
   Genes: CCZ10997.1

17. 10-Formyltetrahydrofolate:5'-phosphoribosyl-5-amino-4-imidazolecarboxamide formyltransferase (rxn03137_c0), EC 2.1.2.3
   10-Formyltetrahydrofolate + AICAR <-> Tetrahydrofolate + FAICAR  (cytosol)
   Genes: CCZ11436.1 or CCZ12148.1

18. IMP 1,2-hydrolase (decyclizing) (rxn00832_c0), EC 2.1.2.3, 3.5.4.10
   H2O + IMP <-> FAICAR  (cytosol)
   Genes: CCZ11436.1

19. Inosine 5'-monophosphate phosphohydrolase (rxn00831_c0), EC 3.1.3.5, 3.1.3.99
   H2O + IMP -> Phosphate + Inosine  (cytosol)
   Genes: CCZ11966.1 or CCZ12171.1 or CCZ12172.1 or CCZ12342.1

20. IMP:NAD+ oxidoreductase (rxn00834_c0), EC 1.1.1.205
   H2O + NAD + IMP <-> NADH + H+ + XMP  (cytosol)
   Genes: CCZ12572.1

21. Deoxyinosine:orthophosphate ribosyltransferase (rxn01985_c0), EC 2.4.2.1, 2.4.2.4
   Phosphate + Deoxyinosine <-> HYXN + deoxyribose-1-phosphate  (cytosol)
   Genes: CCZ12480.1 or CCZ12698.1

22. Deoxyadenosine:orthophosphate ribosyltransferase (rxn01859_c0), EC 2.4.2.1
   Phosphate + Deoxyadenosine <-> deoxyribose-1-phosphate + Adenine  (cytosol)
   Genes: CCZ12480.1 or CCZ12698.1

23. Adenosine:phosphate alpha-D-ribosyltransferase (rxn01138_c0), EC 2.4.2.1
   Phosphate + Adenosine <-> Adenine + Ribose 1-phosphate  (cytosol)
   Genes: CCZ12480.1 or CCZ12698.1

24. AMP phosphoribohydrolase (rxn00131_c0), EC 3.2.2.4
   ribose-5-phosphate + Adenine -> H2O + AMP  (cytosol)

25. guanosine-3',5'-bis(diphosphate) 3'-diphosphohydrolase (rxn00242_c0), EC 3.1.7.2
   Guanosine 3',5'-bis(diphosphate) + H2O -> GDP + PPi  (cytosol)
   Genes: CCZ13098.1

26. Inosine 5'-triphosphate pyrophosphohydrolase (rxn00514_c0), EC 3.6.1.-, 3.6.1.19, 3.6.1.8
   ITP + H2O -> PPi + 2 H+ + IMP  (cytosol)
   Genes: CCZ11895.1

27. ATP:AMP phosphotransferase (rxn00097_c0), EC 2.7.4.3
   ATP + AMP + H+ <-> 2 ADP  (cytosol)
   Genes: CCZ11660.1

28. 2'-Deoxyguanosine 5'-triphosphate:oxydized-thioredoxin 2'-oxidoreductase (rxn05234_c0), EC 1.17.4.2
   GTP + trdrd -> H2O + dGTP + trdox  (cytosol)
   Genes: CCZ11418.1 or CCZ13214.1

29. dGTP:pyruvate 2-O-phosphotransferase (rxn01354_c0), EC 2.7.1.40
   dGTP + Pyruvate <-> dGDP + Phosphoenolpyruvate + H+  (cytosol)
   Genes: CCZ12908.1

30. dATP:pyruvate 2-O-phosphotransferase (rxn00840_c0), EC 2.7.1.40
   Pyruvate + dATP <-> Phosphoenolpyruvate + H+ + dADP  (cytosol)
   Genes: CCZ12908.1

31. ATP:dAMP phosphotransferase (rxn01127_c0), EC 2.7.4.11, 2.7.4.3
   ATP + H+ + dAMP <-> ADP + dADP  (cytosol)
   Genes: CCZ11660.1

32. ATP:(d)GMP phosphotransferase (rxn01509_c0), EC 2.7.4.12, 2.7.4.8
   ATP + H+ + dGMP <-> ADP + dGDP  (cytosol)
   Genes: CCZ12646.1

33. 2'-Deoxyguanosine 5'-triphosphate diphosphohydrolase (rxn01351_c0), EC 3.6.1.-, 3.6.1.19
   H2O + dGTP -> PPi + 2 H+ + dGMP  (cytosol)
   Genes: CCZ12434.1

34. 2'-Deoxyguanosine 5'-monophosphate phosphohydrolase (rxn01445_c0), EC 3.1.3.5
   dGMP + H2O -> Deoxyguanosine + Phosphate  (cytosol)
   Genes: CCZ11966.1 or CCZ12171.1 or CCZ12172.1 or CCZ12342.1

35. ATP:deoxyguanosine 5'-phosphotransferase (rxn01444_c0), EC 2.7.1.113
   ATP + Deoxyguanosine -> ADP + H+ + dGMP  (cytosol)
   Genes: (CCZ11209.1 or CCZ11208.1) and (CCZ11209.1 or CCZ11208.1)

36. 5-phosphoribosylamine:diphosphate phospho-alpha-D-ribosyltransferase (glutamate-amidating) (rxn00790_c0), EC 2.4.2.14
   H2O + L-Glutamine + PRPP -> 5-Phosphoribosylamine + PPi + L-Glutamate + H+  (cytosol)
   Genes: CCZ13051.1 or CCZ13632.1

37. 5-Phospho-D-ribosylamine:glycine ligase (ADP-forming) (rxn02895_c0), EC 6.3.4.13
   ATP + Glycine + 5-Phosphoribosylamine -> GAR + ADP + Phosphate + H+  (cytosol)
   Genes: CCZ12661.1

38. Adenosine 5'-monophosphate phosphohydrolase (rxn00132_c0), EC 3.1.3.5
   H2O + AMP -> Phosphate + Adenosine  (cytosol)
   Genes: CCZ11966.1 or CCZ12171.1 or CCZ12172.1 or CCZ12342.1

39. 5-carboxyamino-1-(5-phospho-D-ribosyl)imidazole carboxymutase (rxn05115_c0), EC 5.4.99.18
   5-phosphoribosyl-5-carboxyaminoimidazole <-> 5'-Phosphoribosyl-4-carboxy-5-aminoimidazole  (cytosol)
   Genes: CCZ11864.1

40. 1-(5-Phosphoribosyl)-5-amino-4-carboxyimidazole:L-aspartate ligase (ADP-forming) (rxn03147_c0), EC 6.3.2.6
   5'-Phosphoribosyl-4-carboxy-5-aminoimidazole + ATP + L-Aspartate -> SAICAR + ADP + Phosphate + H+  (cytosol)
   Genes: CCZ13697.1

41. ADPribose ribophosphohydrolase (rxn00775_c0), EC 3.6.1.-, 3.6.1.13, 3.6.1.21
   ADPribose + H2O -> AMP + 2 H+ + ribose-5-phosphate  (cytosol)
   Genes: CCZ13445.1

42. GTP:pyruvate 2-O-phosphotransferase (rxn00304_c0), EC 2.7.1.40
   Pyruvate + GTP -> GDP + Phosphoenolpyruvate + H+  (cytosol)
   Genes: CCZ12908.1

43. ATP:GTP 3'-diphosphotransferase (rxn00303_c0), EC 2.7.6.5
   ATP + GTP -> Guanosine 5'-triphosphate,3'-diphosphate + AMP + 2 H+  (cytosol)
   Genes: CCZ12133.1 or CCZ13098.1

44. ATP diphosphate-lyase (cyclizing; 3',5'-cyclic-AMP-forming) (rxn00065_c0), EC 4.6.1.1
   ATP -> cAMP + PPi + H+  (cytosol)
   Genes: CCZ13197.1

45. 2',3'-Cyclic AMP 3'-nucleotidohydrolase (rxn02521_c0), EC 3.1.4.16
   2',3'-Cyclic AMP + H2O -> 3'-AMP + H+  (cytosol)
   Genes: CCZ11966.1

46. 2',3'-Cyclic GMP 3'-nucleotidohydrolase (rxn03483_c0), EC 3.1.4.16
   2',3'-Cyclic GMP + H2O -> Gp + H+  (cytosol)
   Genes: CCZ11966.1

47. GTP phosphohydrolase (vesicle-releasing) (rxn00241_c0), EC 3.6.1.15, 3.6.1.5, 3.6.5.1
   H2O + GTP -> Phosphate + GDP + H+  (cytosol)
   Genes: CCZ12366.1 or CCZ11480.1

48. 5'-Phosphoribosylformylglycinamide:L-glutamine amido-ligase (ADP-forming) (rxn03084_c0), EC 6.3.5.3
   N-Formyl-GAR + H2O + ATP + L-Glutamine -> ADP + Phosphate + L-Glutamate + H+ + 5'-Phosphoribosylformylglycinamidine  (cytosol)
   Genes: CCZ12714.1 and CCZ12714.1

49. 2-(Formamido)-N1-(5-phosphoribosyl)acetamidine cyclo-ligase (ADP-forming) (rxn02937_c0), EC 6.3.3.1
   5'-Phosphoribosylformylglycinamidine + ATP -> AIR + ADP + Phosphate + H+  (cytosol)
   Genes: CCZ13694.1

50. GTP diphosphohydrolase (diphosphate-forming) (rxn00301_c0), EC 3.6.1.19, 3.6.1.8
   H2O + GTP -> PPi + 2 H+ + GMP  (cytosol)
   Genes: CCZ12434.1

51. 2'-Deoxyguanosine 5'-diphosphate:oxidized-thioredoxin 2'-oxidoreductase (rxn05233_c0), EC 1.17.4.1
   GDP + trdrd -> H2O + dGDP + trdox  (cytosol)
   Genes: CCZ12889.1 or CCZ11040.1 or CCZ11100.1

52. ATP diphosphohydrolase (diphosphate-forming) (rxn00063_c0), EC 3.6.1.8
   H2O + ATP -> PPi + AMP + 2 H+  (cytosol)
   Genes: CCZ12434.1

53. 2'-Deoxyinosine-5'-triphosphate pyrophosphohydrolase (rxn02518_c0), EC 3.6.1.-, 3.6.1.19
   dITP + H2O -> dIMP + PPi + 2 H+  (cytosol)
   Genes: CCZ11895.1

54. 2'-Deoxyadenosine 5'-triphosphate:oxydized-thioredoxin 2'-oxidoreductase (rxn05232_c0), EC 1.17.4.2
   ATP + trdrd -> H2O + dATP + trdox  (cytosol)
   Genes: CCZ11418.1 or CCZ13214.1

55. rxn04457 (rxn04457_c0)
   5-Hydroxy-2-oxo-4-ureido-2,5-dihydro-1H-imidazole-5-carboxylate -> (R)-Allantoin + CO2  (cytosol)

56. ATP:GDP phosphotransferase (rxn00237_c0), EC 2.7.4.6
   ATP + GDP -> ADP + GTP  (cytosol)

57. ATP:deoxyadenosine 5'-phosphotransferase (rxn01508_c0), EC 2.7.1.76
   ATP + Deoxyadenosine -> dAMP + ADP + H+  (cytosol)
   Genes: (CCZ11209.1 or CCZ11208.1) and (CCZ11209.1 or CCZ11208.1)

58. 2'-Deoxyadenosine 5'-monophosphate phosphohydrolase (rxn01507_c0), EC 3.1.3.5
   H2O + dAMP -> Phosphate + Deoxyadenosine  (cytosol)
   Genes: CCZ11966.1 or CCZ12171.1 or CCZ12172.1 or CCZ12342.1